Pyrimidine catabolism in an organism or community that the file does not name
Subsystem of SRR9275128.asm1 (Gibbons-Lab/2021_microbiome_course_data), a genome-scale metabolic model of an organism or community that the file does not name. It holds 3 reactions and 2 genes.
The model file names no subsystems; reactions are grouped by the subsystem or pathway that their identifiers have in BiGG, VMH, KEGG or MetaCyc, so a group may be only a fragment of its pathway.

- 5,6-Dihydrothymine + H2O -> 3-Ureidoisobutyrate + H+ in the cytosol. Dihydropyrimidinase (dihydrothymine) (EC 3.5.2.2), no gene assigned.
- 5,6-dihydrouracil + NADP+ <-> H+ + NADPH + Uracil in the cytosol. Dihydrouracil dehydrogenase (NADP) (EC 1.3.1.2), encoded by k141_55_53 or (k141_144_146 and k141_55_53).
- 5,6-Dihydrothymine + NADP+ <-> H+ + NADPH + Thymine in the cytosol. Dihydrothymin dehydrogenase (NADP) (EC 1.3.1.2), encoded by k141_55_53 or (k141_144_146 and k141_55_53).

Genes: k141_55_53, k141_144_146